lane122s000532_bin.1.p (franciscozorrilla/soil_auxo): Transport
Organism: an organism or community that the file does not name
125 reactions and 142 genes.
The model file names no subsystems; reactions are grouped by the subsystem or pathway that their identifiers have in BiGG, VMH, KEGG or MetaCyc, so a group may be only a fragment of its pathway.

reaction | equation | compartment | EC | gene rule | PMID
2HXMPt6: 2  hydroxymethyl phenol transport inout via proton symport | 2 Hydroxymethyl phenol [extracellular space] + H+ [extracellular space] <=> 2 Hydroxymethyl phenol [cytosol] + H+ [cytosol] | several | - | - | -
3AMPt6: 3  AMP transport inout via proton symport | 3 AMP [extracellular space] + H+ [extracellular space] => 3 AMP [cytosol] + H+ [cytosol] | several | - | - | -
3CMPt6: 3  CMP transport in via proton symport | 3 CMP [extracellular space] + H+ [extracellular space] => 3 CMP [cytosol] + H+ [cytosol] | several | - | - | -
3UMPt6: 3  UMP transport in via proton symport | 3 UMP [extracellular space] + H+ [extracellular space] => 3 UMP [cytosol] + H+ [cytosol] | several | - | - | -
5DGLCN_Et: 5-Dehydro-D-gluconate transport (transport mechanism unknown - evidence from biolog data) | 5-Dehydro-D-gluconate [extracellular space] <=> 5-Dehydro-D-gluconate [cytosol] | several | - | - | -
ABTt_1: L arabinitol transport via passive diffusion | L Arabinitol [extracellular space] <=> L Arabinitol [cytosol] | several | - | - | -
ACGApts: N-Acetyl-D-glucosamine transport via PEP:Pyr PTS | N-Acetyl-D-glucosamine [extracellular space] + Phosphoenolpyruvate [cytosol] => N-Acetyl-D-glucosamine 6-phosphate [cytosol] + Pyruvate [cytosol] | several | - | NODE_10_length_79494_cov_158_180390_41 and NODE_1_length_1542392_cov_147_430823_837 and NODE_1_length_1542392_cov_147_430823_838 | -
ALAabc: L-alanine transport via ABC system | L-Alanine [extracellular space] + ATP [cytosol] + H2O [cytosol] => ADP [cytosol] + L-Alanine [cytosol] + H+ [cytosol] + Phosphate [cytosol] | several | - | NODE_2_length_1413223_cov_135_813849_993 and NODE_2_length_1413223_cov_135_813849_994 and NODE_2_length_1413223_cov_135_813849_995 | -
ARBTpts: Arbutin transport via PEPPyr PTS | Arbutin [extracellular space] + Phosphoenolpyruvate [cytosol] => Arbutin 6-phosphate [cytosol] + Pyruvate [cytosol] | several | - | NODE_1_length_1542392_cov_147_430823_837 and NODE_1_length_1542392_cov_147_430823_838 | -
ARBabc: L-arabinose transport via ABC system | L-Arabinose [extracellular space] + ATP [cytosol] + H2O [cytosol] => ADP [cytosol] + L-Arabinose [cytosol] + H+ [cytosol] + Phosphate [cytosol] | several | 3.6.3.17 | NODE_3_length_604838_cov_116_876490_529 | -
ASNt2r: L asparagine reversible transport via proton symport | L-Asparagine [extracellular space] + H+ [extracellular space] => L-Asparagine [cytosol] + H+ [cytosol] | several | - | NODE_9_length_135280_cov_162_170285_19 | -
ASPt2r: L aspartate reversible transport via proton symport | L-Aspartate [extracellular space] + H+ [extracellular space] => L-Aspartate [cytosol] + H+ [cytosol] | several | - | NODE_9_length_135280_cov_162_170285_19 | -
BALAt2r: Beta Alanine transport in via proton symport | Beta-Alanine [extracellular space] + H+ [extracellular space] => Beta-Alanine [cytosol] + H+ [cytosol] | several | - | NODE_1_length_1542392_cov_147_430823_1181 | -
CD2abc1: Cadmium transport out via ABC system | ATP [cytosol] + Cadmium [cytosol] + H2O [cytosol] => ADP [cytosol] + Cadmium [extracellular space] + H+ [cytosol] + Phosphate [cytosol] | several | 3.6.3.3, 3.6.3.46 | NODE_10_length_79494_cov_158_180390_14 or NODE_6_length_208685_cov_157_271931_57 | -
CD2t4: Cadminum transport out via antiport | Cadmium [cytosol] + H+ [extracellular space] + Potassium [extracellular space] => Cadmium [extracellular space] + H+ [cytosol] + Potassium [cytosol] | several | - | NODE_2_length_1413223_cov_135_813849_832 | -
Kt1: Potassium transport via uniport (facilitated diffusion) | Potassium [extracellular space] <=> Potassium [cytosol] | several | - | NODE_2_length_1413223_cov_135_813849_2 | -
CEL6abc: Oligo-cellulose (6) transport via ABC system | ATP [cytosol] + Cellulose (n=6 repeating units) [extracellular space] + H2O [cytosol] => ADP [cytosol] + Cellulose (n=6 repeating units) [cytosol] + H+ [cytosol] + Phosphate [cytosol] | several | - | - | -
COBALTt5: Cobalt (Co+2) transport via diffusion (extracellular to cytoplasm) | Co2+ [cytosol] <=> Co2+ [extracellular space] | several | - | - | -
CYTDt2: Cytidine transport in via proton symport | Cytidine [extracellular space] + H+ [extracellular space] => Cytidine [cytosol] + H+ [cytosol] | several | - | NODE_2_length_1413223_cov_135_813849_950 or NODE_3_length_604838_cov_116_876490_516 or NODE_4_length_390096_cov_162_511842_326 | -
Clt: Major Facilitator(MFS) TCDB:2.A.1.14.6 | Chloride [extracellular space] <=> Chloride [cytosol] | several | - | NODE_4_length_390096_cov_162_511842_155 | -
Cut1: Copper export via ATPase | ATP [cytosol] + Copper [cytosol] + H2O [cytosol] => ADP [cytosol] + Copper [extracellular space] + H+ [cytosol] + Phosphate [cytosol] | several | 3.6.3.4 | NODE_1_length_1542392_cov_147_430823_1174 or NODE_2_length_1413223_cov_135_813849_970 | -
DALAt2r: D-alanine transport via proton symport | D-Alanine [extracellular space] + H+ [extracellular space] => D-Alanine [cytosol] + H+ [cytosol] | several | - | NODE_1_length_1542392_cov_147_430823_1436 or NODE_2_length_1413223_cov_135_813849_1372 or NODE_6_length_208685_cov_157_271931_102 or NODE_8_length_141455_cov_162_259623_39 | -
DDCAt2pp: Dodecanoate transport via proton symport | Dodecanoate (n-C12:0) [periplasm] + H+ [periplasm] => Dodecanoate (n-C12:0) [cytosol] + H+ [cytosol] | several | - | - | -
DEXTRINt2: Dextrin transport in via proton symport | Dextrin [extracellular space] + H+ [extracellular space] => Dextrin [cytosol] + H+ [cytosol] | several | - | - | -
DIPEPabc1: Dipeptide transport via ABC system  ala asp | Ala L asp L [extracellular space] + ATP [cytosol] + H2O [cytosol] => ADP [cytosol] + Ala L asp L [cytosol] + H+ [cytosol] + Phosphate [cytosol] | several | - | NODE_2_length_1413223_cov_135_813849_311 and NODE_4_length_390096_cov_162_511842_21 and NODE_4_length_390096_cov_162_511842_22 and NODE_4_length_390096_cov_162_511842_25 | -
DIPEPabc10: Dipeptide transport via ABC system  gly glu | ATP [cytosol] + Gly glu L [extracellular space] + H2O [cytosol] => ADP [cytosol] + Gly glu L [cytosol] + H+ [cytosol] + Phosphate [cytosol] | several | - | NODE_2_length_1413223_cov_135_813849_311 and NODE_4_length_390096_cov_162_511842_21 and NODE_4_length_390096_cov_162_511842_22 and NODE_4_length_390096_cov_162_511842_25 | -
DIPEPabc12: Dipeptide transport via ABC system  met ala | ATP [cytosol] + H2O [cytosol] + Met L ala L C8H16N2O3S [extracellular space] => ADP [cytosol] + H+ [cytosol] + Met L ala L C8H16N2O3S [cytosol] + Phosphate [cytosol] | several | - | NODE_2_length_1413223_cov_135_813849_311 and NODE_4_length_390096_cov_162_511842_21 and NODE_4_length_390096_cov_162_511842_22 and NODE_4_length_390096_cov_162_511842_25 | -
DIPEPabc13: Dipeptide transport via ABC system  gly asp | ATP [cytosol] + Gly asp L [extracellular space] + H2O [cytosol] => ADP [cytosol] + Gly asp L [cytosol] + H+ [cytosol] + Phosphate [cytosol] | several | - | NODE_2_length_1413223_cov_135_813849_311 and NODE_4_length_390096_cov_162_511842_21 and NODE_4_length_390096_cov_162_511842_22 and NODE_4_length_390096_cov_162_511842_25 | -
DIPEPabc14: Dipeptide transport via ABC system  gly pro L | ATP [cytosol] + Gly pro L C7H12N2O3 [extracellular space] + H2O [cytosol] => ADP [cytosol] + Gly pro L C7H12N2O3 [cytosol] + H+ [cytosol] + Phosphate [cytosol] | several | - | NODE_2_length_1413223_cov_135_813849_311 and NODE_4_length_390096_cov_162_511842_21 and NODE_4_length_390096_cov_162_511842_22 and NODE_4_length_390096_cov_162_511842_25 | -
DIPEPabc15: Dipeptide transport via ABC system  cgly | ATP [cytosol] + Cys Gly [extracellular space] + H2O [cytosol] => ADP [cytosol] + Cys Gly [cytosol] + H+ [cytosol] + Phosphate [cytosol] | several | - | NODE_2_length_1413223_cov_135_813849_311 and NODE_4_length_390096_cov_162_511842_21 and NODE_4_length_390096_cov_162_511842_22 and NODE_4_length_390096_cov_162_511842_25 | -
DIPEPabc3: Dipeptide transport via ABC system  ala glu | Ala L glu L [extracellular space] + ATP [cytosol] + H2O [cytosol] => ADP [cytosol] + Ala L glu L [cytosol] + H+ [cytosol] + Phosphate [cytosol] | several | - | NODE_2_length_1413223_cov_135_813849_311 and NODE_4_length_390096_cov_162_511842_21 and NODE_4_length_390096_cov_162_511842_22 and NODE_4_length_390096_cov_162_511842_25 | -
DIPEPabc8: Dipeptide transport via ABC system  gly asn | ATP [cytosol] + Gly asn L [extracellular space] + H2O [cytosol] => ADP [cytosol] + Gly asn L [cytosol] + H+ [cytosol] + Phosphate [cytosol] | several | - | NODE_2_length_1413223_cov_135_813849_311 and NODE_4_length_390096_cov_162_511842_21 and NODE_4_length_390096_cov_162_511842_22 and NODE_4_length_390096_cov_162_511842_25 | -
DSERt2: D-serine transport via proton symport | H+ [extracellular space] + D-Serine [extracellular space] => H+ [cytosol] + D-Serine [cytosol] | several | - | NODE_1_length_1542392_cov_147_430823_1436 or NODE_2_length_1413223_cov_135_813849_1372 | -
FE2abc: Iron (II) transport via ABC system | ATP [cytosol] + Fe2+ [extracellular space] + H2O [cytosol] => ADP [cytosol] + Fe2+ [cytosol] + H+ [cytosol] + Phosphate [cytosol] | several | - | NODE_1_length_1542392_cov_147_430823_92 or NODE_6_length_208685_cov_157_271931_174 or (NODE_6_length_208685_cov_157_271931_174 and NODE_6_length_208685_cov_157_271931_175) or (NODE_1_length_1542392_cov_147_430823_1160 and NODE_1_length_1542392_cov_147_430823_1161 and NODE_1_length_1542392_cov_147_430823_1162) | -
FE3abc: Iron (III) transport via ABC system | ATP [cytosol] + Iron (Fe3+) [extracellular space] + H2O [cytosol] => ADP [cytosol] + Iron (Fe3+) [cytosol] + H+ [cytosol] + Phosphate [cytosol] | several | 3.6.3.30 | NODE_8_length_141455_cov_162_259623_111 or (NODE_1_length_1542392_cov_147_430823_520 and NODE_3_length_604838_cov_116_876490_262) | -
FEDCabc: Iron  III  dicitrate transport via ABC system | ATP [cytosol] + 2 Citrate [extracellular space] + Iron (Fe3+) [extracellular space] + H2O [cytosol] => ADP [cytosol] + 2 Citrate [cytosol] + Iron (Fe3+) [cytosol] + H+ [cytosol] + Phosphate [cytosol] | several | - | NODE_9_length_135280_cov_162_170285_13 or (NODE_6_length_208685_cov_157_271931_76 and NODE_6_length_208685_cov_157_271931_77 and NODE_6_length_208685_cov_157_271931_78) | -
FORt2: Formate transport in via proton symport | Formate [extracellular space] + H+ [extracellular space] => Formate [cytosol] + H+ [cytosol] | several | - | NODE_2_length_1413223_cov_135_813849_779 | -
FRUpts: D-fructose transport via PEP:Pyr PTS | D-Fructose [extracellular space] + Phosphoenolpyruvate [cytosol] => D-Fructose 1-phosphate [cytosol] + Pyruvate [cytosol] | several | - | NODE_1_length_1542392_cov_147_430823_1188 or (NODE_1_length_1542392_cov_147_430823_837 and NODE_1_length_1542392_cov_147_430823_838) or (NODE_1_length_1542392_cov_147_430823_1188 and NODE_1_length_1542392_cov_147_430823_837 and NODE_1_length_1542392_cov_147_430823_838) | -
GALUR_Et: D-Galacturonate transport (transport mechanism unknown - evidence from biolog data) | D-Galacturonate [extracellular space] <=> D-Galacturonate [cytosol] | several | - | - | -
GALURt2r: D-galacturonate transport via proton symport, reversible | D-Galacturonate [extracellular space] + H+ [extracellular space] => D-Galacturonate [cytosol] + H+ [cytosol] | several | - | NODE_1_length_1542392_cov_147_430823_1392 | -
GAMpts: D-glucosamine transport via PEP:Pyr PTS | D-Glucosamine [extracellular space] + Phosphoenolpyruvate [cytosol] => D-Glucosamine 6-phosphate [cytosol] + Pyruvate [cytosol] | several | - | NODE_1_length_1542392_cov_147_430823_837 and NODE_1_length_1542392_cov_147_430823_838 | -
GLCNt2ir: D gluconate transport via proton symport | D Gluconate [extracellular space] + H+ [extracellular space] => D Gluconate [cytosol] + H+ [cytosol] | several | - | - | -
GLCURt2r: D-glucuronate transport via proton symport, reversible | D-Glucuronate [extracellular space] + H+ [extracellular space] => D-Glucuronate [cytosol] + H+ [cytosol] | several | - | NODE_1_length_1542392_cov_147_430823_1392 | -
GLCpts: D-glucose transport via PEP:Pyr PTS | D-Glucose [extracellular space] + Phosphoenolpyruvate [cytosol] => D-Glucose 6-phosphate [cytosol] + Pyruvate [cytosol] | several | - | NODE_1_length_1542392_cov_147_430823_836 and NODE_1_length_1542392_cov_147_430823_837 and NODE_1_length_1542392_cov_147_430823_838 | -
GLNabc: L-glutamine transport via ABC system | ATP [cytosol] + L-Glutamine [extracellular space] + H2O [cytosol] => ADP [cytosol] + L-Glutamine [cytosol] + H+ [cytosol] + Phosphate [cytosol] | several | 3.6.3.21 | NODE_8_length_141455_cov_162_259623_137 or (NODE_5_length_267825_cov_149_979145_150 and NODE_5_length_267825_cov_149_979145_151 and NODE_5_length_267825_cov_149_979145_152) or (NODE_6_length_208685_cov_157_271931_103 and NODE_6_length_208685_cov_157_271931_104 and NODE_6_length_208685_cov_157_271931_105 and NODE_6_length_208685_cov_157_271931_106) | -
GLUt2r: L glutamate transport via proton symport  reversible | L-Glutamate [extracellular space] + H+ [extracellular space] => L-Glutamate [cytosol] + H+ [cytosol] | several | - | NODE_2_length_1413223_cov_135_813849_556 or NODE_4_length_390096_cov_162_511842_344 | -
GLUt4: Na+/glutamate symport | L-Glutamate [extracellular space] + Sodium [extracellular space] => L-Glutamate [cytosol] + Sodium [cytosol] | several | - | NODE_1_length_1542392_cov_147_430823_635 or NODE_2_length_1413223_cov_135_813849_556 | -
GLY3Pt2: Glycerol 3 phosphate transport in via proton symport | Glycerol 3-phosphate [extracellular space] + H+ [extracellular space] => Glycerol 3-phosphate [cytosol] + H+ [cytosol] | several | - | NODE_6_length_208685_cov_157_271931_120 | -
GLYBabc: Glycine betaine transport via ABC system | ATP [cytosol] + Glycine betaine [extracellular space] + H2O [cytosol] => ADP [cytosol] + Glycine betaine [cytosol] + H+ [cytosol] + Phosphate [cytosol] | several | - | (NODE_1_length_1542392_cov_147_430823_1236 and NODE_9_length_135280_cov_162_170285_14) or (NODE_3_length_604838_cov_116_876490_318 and NODE_3_length_604838_cov_116_876490_319) or (NODE_3_length_604838_cov_116_876490_319 and NODE_3_length_604838_cov_116_876490_320) | -
GLYBt2r: Glycine betaine transport via proton symport, reversible | Glycine betaine [extracellular space] + H+ [extracellular space] => Glycine betaine [cytosol] + H+ [cytosol] | several | - | NODE_4_length_390096_cov_162_511842_322 | -
GLYC3Pabc: Sn-Glycerol 3-phosphate transport via ABC system | ATP [cytosol] + Glycerol 3-phosphate [extracellular space] + H2O [cytosol] => ADP [cytosol] + Glycerol 3-phosphate [cytosol] + H+ [cytosol] + Phosphate [cytosol] | several | 3.6.3.20 | NODE_6_length_208685_cov_157_271931_27 and NODE_6_length_208685_cov_157_271931_28 and NODE_6_length_208685_cov_157_271931_29 | -
H2St1: H2s transport (diffusion) | Hydrogen sulfide [cytosol] <=> Hydrogen sulfide [extracellular space] | several | - | none (spontaneous) | -
HCO3abc: Bicarbonate transport via ABC | ATP [cytosol] + H2O [cytosol] + Bicarbonate [extracellular space] => ADP [cytosol] + H+ [cytosol] + Bicarbonate [cytosol] + Phosphate [cytosol] | several | - | NODE_9_length_135280_cov_162_170285_14 | -
HEXSabc: Hexanesulfonate transport via ABC system | ATP [cytosol] + H2O [cytosol] + Hexanesulfonate [extracellular space] => ADP [cytosol] + H+ [cytosol] + Hexanesulfonate [cytosol] + Phosphate [cytosol] | several | - | NODE_1_length_1542392_cov_147_430823_123 and NODE_5_length_267825_cov_149_979145_271 | -
HISt2r: L histidine reversible transport via proton symport | H+ [extracellular space] + L-Histidine [extracellular space] => H+ [cytosol] + L-Histidine [cytosol] | several | - | NODE_10_length_79494_cov_158_180390_35 or NODE_6_length_208685_cov_157_271931_107 | -
HQNt6: Hydroquinone transport inout via proton symport | H+ [extracellular space] + Hydroquinone [extracellular space] <=> H+ [cytosol] + Hydroquinone [cytosol] | several | - | - | -
ILEabc: L-isoleucine transport via ABC system | ATP [cytosol] + H2O [cytosol] + L-Isoleucine [extracellular space] => ADP [cytosol] + H+ [cytosol] + L-Isoleucine [cytosol] + Phosphate [cytosol] | several | - | NODE_2_length_1413223_cov_135_813849_993 and NODE_2_length_1413223_cov_135_813849_994 and NODE_2_length_1413223_cov_135_813849_995 | -
ILEt2r: L isoleucine reversible transport via proton symport | H+ [extracellular space] + L-Isoleucine [extracellular space] => H+ [cytosol] + L-Isoleucine [cytosol] | several | - | NODE_1_length_1542392_cov_147_430823_360 or NODE_2_length_1413223_cov_135_813849_802 or NODE_2_length_1413223_cov_135_813849_968 | -
INOST_Et: Myo-Inositol transport (transport mechanism unknown - evidence from biolog data) | Myo-Inositol [extracellular space] <=> Myo-Inositol [cytosol] | several | - | - | -
INSTabc: Inositol transport in via ABC transport | ATP [cytosol] + H2O [cytosol] + Myo-Inositol [extracellular space] => ADP [cytosol] + H+ [cytosol] + Myo-Inositol [cytosol] + Phosphate [cytosol] | several | - | NODE_2_length_1413223_cov_135_813849_813 | -
Kabc: Potassium ABC transporter | ATP [cytosol] + H2O [cytosol] + Potassium [extracellular space] => ADP [cytosol] + H+ [cytosol] + Potassium [cytosol] + Phosphate [cytosol] | several | 3.6.3.10, 3.6.3.12 | NODE_5_length_267825_cov_149_979145_258 and NODE_5_length_267825_cov_149_979145_259 and NODE_5_length_267825_cov_149_979145_260 | -
LCTSabc: Lactose transport via ABC system (import) | ATP [cytosol] + H2O [cytosol] + Lactose [extracellular space] => ADP [cytosol] + H+ [cytosol] + Lactose [cytosol] + Phosphate [cytosol] | several | - | NODE_3_length_604838_cov_116_876490_530 | -
LEUabc: L-leucine transport via ABC system | ATP [cytosol] + H2O [cytosol] + L-Leucine [extracellular space] => ADP [cytosol] + H+ [cytosol] + L-Leucine [cytosol] + Phosphate [cytosol] | several | - | NODE_2_length_1413223_cov_135_813849_993 and NODE_2_length_1413223_cov_135_813849_994 and NODE_2_length_1413223_cov_135_813849_995 | -
LEUt2r: L leucine reversible transport via proton symport | H+ [extracellular space] + L-Leucine [extracellular space] => H+ [cytosol] + L-Leucine [cytosol] | several | - | NODE_1_length_1542392_cov_147_430823_360 or NODE_2_length_1413223_cov_135_813849_802 or NODE_2_length_1413223_cov_135_813849_968 | -
LIPOPBt: Lipoate transport via proton symport | H+ [extracellular space] + Lipoate [extracellular space] => H+ [cytosol] + Lipoate [cytosol] | several | - | - | -
LYSt3r: L lysine transport out via proton antiport reversible | H+ [extracellular space] + L-Lysine [cytosol] => H+ [cytosol] + L-Lysine [extracellular space] | several | - | NODE_2_length_1413223_cov_135_813849_1047 or NODE_7_length_141729_cov_123_739333_99 | -
MALTHPabc | ATP [cytosol] + H2O [cytosol] + Maltoheptaose [extracellular space] => ADP [cytosol] + H+ [cytosol] + Maltoheptaose [cytosol] + Phosphate [cytosol] | several | - | - | -
MALTabc: Maltose transport via ABC system | ATP [cytosol] + H2O [cytosol] + Maltose [extracellular space] => ADP [cytosol] + H+ [cytosol] + Maltose [cytosol] + Phosphate [cytosol] | several | 3.6.3.19 | NODE_1_length_1542392_cov_147_430823_874 and NODE_1_length_1542392_cov_147_430823_875 and NODE_1_length_1542392_cov_147_430823_876 | -
MALTpts: Maltose transport via PEP:Pyr PTS | Maltose [extracellular space] + Phosphoenolpyruvate [cytosol] => Maltose 6'-phosphate [cytosol] + Pyruvate [cytosol] | several | - | NODE_1_length_1542392_cov_147_430823_837 and NODE_1_length_1542392_cov_147_430823_838 | -
MALt10: Malate HNa lactate antiporter | 2 H+ [extracellular space] + L-Lactate [cytosol] + L-Malate [extracellular space] + Sodium [cytosol] => 2 H+ [cytosol] + L-Lactate [extracellular space] + L-Malate [cytosol] + Sodium [extracellular space] | several | - | NODE_2_length_1413223_cov_135_813849_838 | -
MALt2r: L malate reversible transport via proton symport | H+ [extracellular space] + L-Malate [extracellular space] => H+ [cytosol] + L-Malate [cytosol] | several | - | NODE_9_length_135280_cov_162_170285_19 | -
MALt4: Namalate symporter | L-Malate [extracellular space] + Sodium [extracellular space] => L-Malate [cytosol] + Sodium [cytosol] | several | - | NODE_6_length_208685_cov_157_271931_38 | -
MANpts: D-mannose transport via PEP:Pyr PTS | D-Mannose [extracellular space] + Phosphoenolpyruvate [cytosol] => D-Mannose 6-phosphate [cytosol] + Pyruvate [cytosol] | several | - | NODE_1_length_1542392_cov_147_430823_837 and NODE_1_length_1542392_cov_147_430823_838 | -
METSRabc: L methionine R oxide transport via ABC system | ATP [cytosol] + H2O [cytosol] + L methionine R oxide [extracellular space] => ADP [cytosol] + H+ [cytosol] + L methionine R oxide [cytosol] + Phosphate [cytosol] | several | - | (NODE_8_length_141455_cov_162_259623_111 and NODE_9_length_135280_cov_162_170285_38) or (NODE_2_length_1413223_cov_135_813849_88 and NODE_2_length_1413223_cov_135_813849_90 and NODE_2_length_1413223_cov_135_813849_91) | -
METSabc: L methionine S oxide transport via ABC system | ATP [cytosol] + H2O [cytosol] + L Methionine S oxide [extracellular space] => ADP [cytosol] + H+ [cytosol] + L Methionine S oxide [cytosol] + Phosphate [cytosol] | several | - | (NODE_8_length_141455_cov_162_259623_111 and NODE_9_length_135280_cov_162_170285_38) or (NODE_2_length_1413223_cov_135_813849_88 and NODE_2_length_1413223_cov_135_813849_90 and NODE_2_length_1413223_cov_135_813849_91) | -
METabc: L-methionine transport via ABC system | ATP [cytosol] + H2O [cytosol] + L-Methionine [extracellular space] => ADP [cytosol] + H+ [cytosol] + L-Methionine [cytosol] + Phosphate [cytosol] | several | - | (NODE_8_length_141455_cov_162_259623_111 and NODE_9_length_135280_cov_162_170285_38) or (NODE_2_length_1413223_cov_135_813849_88 and NODE_2_length_1413223_cov_135_813849_90 and NODE_2_length_1413223_cov_135_813849_91) | -
MGt5: Magnesium transport in/out via permease (no H+) | Magnesium [cytosol] <=> Magnesium [extracellular space] | several | - | NODE_135_length_650_cov_3_448517_1 or NODE_1_length_1542392_cov_147_430823_801 | -
MNL1P_Et: D-Mannitol 1-phosphate transport (transport mechanism unknown - evidence from biolog data) | D-Mannitol 1-phosphate [extracellular space] <=> D-Mannitol 1-phosphate [cytosol] | several | - | - | -
MNLpts: Mannitol transport via PEP:Pyr PTS | D-Mannitol [extracellular space] + Phosphoenolpyruvate [cytosol] => D-Mannitol 1-phosphate [cytosol] + Pyruvate [cytosol] | several | - | NODE_1_length_1542392_cov_147_430823_837 and NODE_1_length_1542392_cov_147_430823_838 | -
MNabc: Manganese transport via ABC system | ATP [cytosol] + H2O [cytosol] + Manganese [extracellular space] => ADP [cytosol] + H+ [cytosol] + Manganese [cytosol] + Phosphate [cytosol] | several | 3.6.3.35 | NODE_2_length_1413223_cov_135_813849_1247 or NODE_9_length_135280_cov_162_170285_13 | -
MNt2: Manganese transport in via proton symport | H+ [extracellular space] + Manganese [extracellular space] => H+ [cytosol] + Manganese [cytosol] | several | - | NODE_2_length_1413223_cov_135_813849_932 | -
MOBDabc: Molybdate transport via ABC system | ATP [cytosol] + H2O [cytosol] + Molybdate [extracellular space] => ADP [cytosol] + H+ [cytosol] + Molybdate [cytosol] + Phosphate [cytosol] | several | 3.6.3.29 | NODE_4_length_390096_cov_162_511842_35 and NODE_4_length_390096_cov_162_511842_36 and NODE_4_length_390096_cov_162_511842_37 | -
MSO3abc: Methanesulfonate transport via ABC system | ATP [cytosol] + H2O [cytosol] + Methanesulfonate [extracellular space] => ADP [cytosol] + H+ [cytosol] + Methanesulfonate [cytosol] + Phosphate [cytosol] | several | - | NODE_1_length_1542392_cov_147_430823_123 and NODE_5_length_267825_cov_149_979145_271 | -
NAt3_2: Sodium proton antiporter (H:NA is 2) | 2 H+ [extracellular space] + Sodium [cytosol] => 2 H+ [cytosol] + Sodium [extracellular space] | several | - | NODE_2_length_1413223_cov_135_813849_723 | -
NIabc: Nickel transport via ABC system | ATP [cytosol] + H2O [cytosol] + Nickel [extracellular space] => ADP [cytosol] + H+ [cytosol] + Nickel [cytosol] + Phosphate [cytosol] | several | 3.6.3.24 | NODE_9_length_135280_cov_162_170285_95 or (NODE_4_length_390096_cov_162_511842_63 and NODE_4_length_390096_cov_162_511842_65) | -
OCDCAt2pp: Octadecanoate transport via proton symport | H+ [periplasm] + Octadecanoate (n-C18:0) [periplasm] => H+ [cytosol] + Octadecanoate (n-C18:0) [cytosol] | several | - | - | -
OCDCEAt2pp: Octadecenoate transport via proton symport | H+ [periplasm] + Octadecenoate (n-C18:1) [periplasm] => H+ [cytosol] + Octadecenoate (n-C18:1) [cytosol] | several | - | - | -
ORNt2: Ornithine transport in via proton symport | H+ [extracellular space] + L Ornithine [extracellular space] => H+ [cytosol] + L Ornithine [cytosol] | several | - | NODE_5_length_267825_cov_149_979145_157 | -
PIMEtr | Pimelate [extracellular space] => Pimelate [cytosol] | several | - | - | -
PIabc: Phosphate transport via ABC system | ATP [cytosol] + H2O [cytosol] + Phosphate [extracellular space] => ADP [cytosol] + H+ [cytosol] + 2 Phosphate [cytosol] | several | 3.6.3.27 | NODE_2_length_1413223_cov_135_813849_45 or (NODE_2_length_1413223_cov_135_813849_45 and NODE_6_length_208685_cov_157_271931_176 and NODE_6_length_208685_cov_157_271931_177 and NODE_6_length_208685_cov_157_271931_178) | -
PROabc: L-proline transport via ABC system | ATP [cytosol] + H2O [cytosol] + L-Proline [extracellular space] => ADP [cytosol] + H+ [cytosol] + Phosphate [cytosol] + L-Proline [cytosol] | several | - | NODE_3_length_604838_cov_116_876490_319 and NODE_3_length_604838_cov_116_876490_320 | -
PTRCabc: Putrescine transport via ABC system | ATP [cytosol] + H2O [cytosol] + Putrescine [extracellular space] => ADP [cytosol] + H+ [cytosol] + Phosphate [cytosol] + Putrescine [cytosol] | several | 3.6.3.31 | (NODE_2_length_1413223_cov_135_813849_403 and NODE_2_length_1413223_cov_135_813849_405 and NODE_2_length_1413223_cov_135_813849_441) or (NODE_2_length_1413223_cov_135_813849_403 and NODE_2_length_1413223_cov_135_813849_404 and NODE_2_length_1413223_cov_135_813849_405 and NODE_2_length_1413223_cov_135_813849_406) | -
RAFFINt2: Raffinose transport in via proton symport | H+ [extracellular space] + Raffinose [extracellular space] => H+ [cytosol] + Raffinose [cytosol] | several | - | - | -
RIBFLVt2: Riboflavin transport in via proton symport | H+ [extracellular space] + Riboflavin C17H20N4O6 [extracellular space] => H+ [cytosol] + Riboflavin C17H20N4O6 [cytosol] | several | - | NODE_2_length_1413223_cov_135_813849_604 | -
RMN_Et: L-Rhamnose transport (transport mechanism unknown - evidence from biolog data) | L-Rhamnose [extracellular space] <=> L-Rhamnose [cytosol] | several | - | - | -
RMNabc: L-rhamnose transport (ATP-dependent) | ATP [cytosol] + H2O [cytosol] + L-Rhamnose [extracellular space] => ADP [cytosol] + H+ [cytosol] + Phosphate [cytosol] + L-Rhamnose [cytosol] | several | - | NODE_4_length_390096_cov_162_511842_67 and NODE_4_length_390096_cov_162_511842_68 | -
SALCpts: Salicin transport via PEP:Pyr PTS | Phosphoenolpyruvate [cytosol] + Salicin [extracellular space] => Pyruvate [cytosol] + Salicin 6-phosphate [cytosol] | several | - | NODE_1_length_1542392_cov_147_430823_837 and NODE_1_length_1542392_cov_147_430823_838 | -
SERt2r: L serine reversible transport via proton symport | H+ [extracellular space] + L-Serine [extracellular space] => H+ [cytosol] + L-Serine [cytosol] | several | - | NODE_1_length_1542392_cov_147_430823_1436 | -
SO4t2: Sulfate transport in via proton symport | H+ [extracellular space] + Sulfate [extracellular space] => H+ [cytosol] + Sulfate [cytosol] | several | - | NODE_2_length_1413223_cov_135_813849_136 or NODE_5_length_267825_cov_149_979145_192 or NODE_6_length_208685_cov_157_271931_117 | -
SPMDabc: Spermidine transport via ABC system | ATP [cytosol] + H2O [cytosol] + Spermidine [extracellular space] => ADP [cytosol] + H+ [cytosol] + Phosphate [cytosol] + Spermidine [cytosol] | several | 3.6.3.31 | (NODE_2_length_1413223_cov_135_813849_403 and NODE_2_length_1413223_cov_135_813849_405 and NODE_2_length_1413223_cov_135_813849_441) or (NODE_2_length_1413223_cov_135_813849_403 and NODE_2_length_1413223_cov_135_813849_404 and NODE_2_length_1413223_cov_135_813849_405 and NODE_2_length_1413223_cov_135_813849_406) | -
SUCpts: Sucrose transport via PEP:Pyr PTS | Phosphoenolpyruvate [cytosol] + Sucrose [extracellular space] => Pyruvate [cytosol] + Sucrose 6-phosphate [cytosol] | several | - | (NODE_1_length_1542392_cov_147_430823_837 and NODE_1_length_1542392_cov_147_430823_838 and NODE_5_length_267825_cov_149_979145_180) or (NODE_1_length_1542392_cov_147_430823_837 and NODE_1_length_1542392_cov_147_430823_838 and NODE_5_length_267825_cov_149_979145_242) | -
St: Sulfur diffusion | Sulfur [extracellular space] <=> Sulfur [cytosol] | several | - | none (spontaneous) | -
TAURabc: Taurine transport via ABC system | ATP [cytosol] + H2O [cytosol] + Taurine [extracellular space] => ADP [cytosol] + H+ [cytosol] + Phosphate [cytosol] + Taurine [cytosol] | several | 3.6.3.36 | NODE_1_length_1542392_cov_147_430823_124 or (NODE_1_length_1542392_cov_147_430823_123 and NODE_5_length_267825_cov_149_979145_271) | -
THMDt2: Thymidine transport in via proton symport | H+ [extracellular space] + Thymidine [extracellular space] => H+ [cytosol] + Thymidine [cytosol] | several | - | NODE_2_length_1413223_cov_135_813849_950 or NODE_3_length_604838_cov_116_876490_516 or NODE_4_length_390096_cov_162_511842_326 | -
TREpts: Trehalose transport via PEP:Pyr PTS | Phosphoenolpyruvate [cytosol] + Trehalose [extracellular space] => Pyruvate [cytosol] + Alpha,alpha'-Trehalose 6-phosphate [cytosol] | several | 2.7.1.69 | NODE_1_length_1542392_cov_147_430823_837 and NODE_1_length_1542392_cov_147_430823_838 and NODE_6_length_208685_cov_157_271931_91 | -
URATEt_1: Urate permease | H+ [extracellular space] + Urate [extracellular space] => H+ [cytosol] + Urate [cytosol] | several | - | NODE_2_length_1413223_cov_135_813849_690 or NODE_8_length_141455_cov_162_259623_66 | -
URAt2: Uracil transport in via proton symport | H+ [extracellular space] + Uracil [extracellular space] => H+ [cytosol] + Uracil [cytosol] | several | - | NODE_1_length_1542392_cov_147_430823_997 | -
VALabc: L-valine transport via ABC system | ATP [cytosol] + H2O [cytosol] + L-Valine [extracellular space] => ADP [cytosol] + H+ [cytosol] + Phosphate [cytosol] + L-Valine [cytosol] | several | - | NODE_2_length_1413223_cov_135_813849_993 and NODE_2_length_1413223_cov_135_813849_994 and NODE_2_length_1413223_cov_135_813849_995 | -
VALt2r: L valine reversible transport via proton symport | H+ [extracellular space] + L-Valine [extracellular space] => H+ [cytosol] + L-Valine [cytosol] | several | - | NODE_1_length_1542392_cov_147_430823_360 or NODE_2_length_1413223_cov_135_813849_802 or NODE_2_length_1413223_cov_135_813849_968 | -
XANt2: Xanthine transport in via proton symport | H+ [extracellular space] + Xanthine [extracellular space] => H+ [cytosol] + Xanthine [cytosol] | several | - | NODE_2_length_1413223_cov_135_813849_690 or NODE_4_length_390096_cov_162_511842_167 or NODE_8_length_141455_cov_162_259623_66 | -
XYLabc: D-xylose transport via ABC system | ATP [cytosol] + H2O [cytosol] + D-Xylose [extracellular space] => ADP [cytosol] + H+ [cytosol] + Phosphate [cytosol] + D-Xylose [cytosol] | several | - | (NODE_1_length_1542392_cov_147_430823_1097 and NODE_1_length_1542392_cov_147_430823_1099 and NODE_3_length_604838_cov_116_876490_500) or (NODE_4_length_390096_cov_162_511842_65 and NODE_4_length_390096_cov_162_511842_66 and NODE_4_length_390096_cov_162_511842_67 and NODE_4_length_390096_cov_162_511842_68) | -
r0963: Facilitated diffusion | Folate [extracellular space] => Folate [cytosol] | several | - | - | -
ACTNabc: Acetoin transport via ABC system | R Acetoin [extracellular space] + ATP [cytosol] + H2O [cytosol] => R Acetoin [cytosol] + ADP [cytosol] + H+ [cytosol] + Phosphate [cytosol] | several | - | NODE_1_length_1542392_cov_147_430823_806 and NODE_1_length_1542392_cov_147_430823_808 and NODE_4_length_390096_cov_162_511842_305 and NODE_4_length_390096_cov_162_511842_306 | -
ACTNabc1: Acetoin efflux  via ABC system | R Acetoin [cytosol] + ATP [cytosol] + H2O [cytosol] => R Acetoin [extracellular space] + ADP [cytosol] + H+ [cytosol] + Phosphate [cytosol] | several | - | NODE_1_length_1542392_cov_147_430823_806 and NODE_1_length_1542392_cov_147_430823_808 and NODE_4_length_390096_cov_162_511842_305 and NODE_4_length_390096_cov_162_511842_306 | -
CA2abc1: Calcium efflux  via ABC system | ATP [cytosol] + Calcium [cytosol] + H2O [cytosol] => ADP [cytosol] + Calcium [extracellular space] + H+ [cytosol] + Phosphate [cytosol] | several | 3.6.3.8 | NODE_1_length_1542392_cov_147_430823_1014 | -
CITt14: Citrate transport in via Ca complex | Calcium [extracellular space] + Citrate [extracellular space] + H+ [extracellular space] => Calcium [cytosol] + Citrate [cytosol] + H+ [cytosol] | several | - | NODE_6_length_208685_cov_157_271931_20 | -
CAt4: Calcium transport inout via proton antiporter | Calcium [cytosol] + H+ [extracellular space] => Calcium [extracellular space] + H+ [cytosol] | several | - | NODE_10_length_79494_cov_158_180390_23 | -
METDabc: D-methionine transport via ABC system | ATP [cytosol] + H2O [cytosol] + D-Methionine [extracellular space] => ADP [cytosol] + H+ [cytosol] + D-Methionine [cytosol] + Phosphate [cytosol] | several | - | (NODE_8_length_141455_cov_162_259623_111 and NODE_9_length_135280_cov_162_170285_38) or (NODE_2_length_1413223_cov_135_813849_88 and NODE_2_length_1413223_cov_135_813849_90 and NODE_2_length_1413223_cov_135_813849_91) | -
METte: Methionine antiporter | H+ [extracellular space] + D-Methionine [cytosol] => H+ [cytosol] + D-Methionine [extracellular space] | several | - | - | -
NO2t2r: Nitrite transport in via proton symport, reversible | H+ [extracellular space] + Nitrite [extracellular space] => H+ [cytosol] + Nitrite [cytosol] | several | - | NODE_2_length_1413223_cov_135_813849_425 | -
NO2t3: Nitrite transport out via proton antiport | H+ [extracellular space] + Nitrite [cytosol] => H+ [cytosol] + Nitrite [extracellular space] | several | - | NODE_2_length_1413223_cov_135_813849_1197 or NODE_2_length_1413223_cov_135_813849_425 | -
RIBabc: D-ribose transport via ABC system | ATP [cytosol] + H2O [cytosol] + D-Ribose [extracellular space] => ADP [cytosol] + H+ [cytosol] + Phosphate [cytosol] + D-Ribose [cytosol] | several | 3.6.3.17 | NODE_1_length_1542392_cov_147_430823_1097 or (NODE_1_length_1542392_cov_147_430823_1097 and NODE_5_length_267825_cov_149_979145_249) or (NODE_6_length_208685_cov_157_271931_125 and NODE_6_length_208685_cov_157_271931_126 and NODE_6_length_208685_cov_157_271931_127 and NODE_6_length_208685_cov_157_271931_128) | -
RIBabc1: D ribose transport out via ABC system | ATP [cytosol] + H2O [cytosol] + D-Ribose [cytosol] => ADP [cytosol] + H+ [cytosol] + Phosphate [cytosol] + D-Ribose [extracellular space] | several | - | NODE_6_length_208685_cov_157_271931_125 and NODE_6_length_208685_cov_157_271931_126 and NODE_6_length_208685_cov_157_271931_127 and NODE_6_length_208685_cov_157_271931_128 | -
ZN2t4: Zinc transport out via antiport | H+ [extracellular space] + Potassium [extracellular space] + Zinc [cytosol] => H+ [cytosol] + Potassium [cytosol] + Zinc [extracellular space] | several | - | NODE_2_length_1413223_cov_135_813849_832 | -
ZNabc: Zinc transport via ABC system | ATP [cytosol] + H2O [cytosol] + Zinc [extracellular space] => ADP [cytosol] + H+ [cytosol] + Phosphate [cytosol] + Zinc [cytosol] | several | 3.6.3.5 | NODE_9_length_135280_cov_162_170285_13 or (NODE_2_length_1413223_cov_135_813849_1082 and NODE_3_length_604838_cov_116_876490_262) | -